A KEGG organism pathway
Organism: Helicobacter pylori OK113 (Prokaryotes > Bacteria > Campylobacterota > Helicobacter)
Genes are placed on KEGG's reference pathway by orthology. The organism may not use every step.

Reactions
* Acrylamide => Acrylic acid. Acrylic acid + Ammonia <=> Acrylamide + H2O (R05551, EC 3.5.1.4). Catalysed by amidase: amiE (HPOK113_0303).
* 2-Phenylacetamide => Phenylacetic acid. 2-Phenylacetamide + H2O <=> Phenylacetic acid + Ammonia (R02540, EC 3.5.1.4). Catalysed by amidase: amiE.

This pathway is Styrene degradation - Helicobacter pylori OK113.
KEGG pathway hpyo00643
Class: Metabolism > Xenobiotics biodegradation and metabolism
